Aminosugar metabolism in Escherichia coli O104 H4 str H112180283
Subsystem of AGORA2 Escherichia coli O104 H4 str H112180283, a genome-scale metabolic model of Escherichia coli O104 H4 str H112180283, version 2.01. It holds 15 reactions and 18 genes.

- N-Acetyl-D-glucosamine 1-phosphate + H+ + UTP → Diphosphate + UDP-N-acetyl-alpha-D-glucosamine(2-) in the cytosol. UDP-N-Acetylglucosamine Diphosphorylase (EC 2.7.7.23), encoded by 1038927.7.4965_5_4.peg. MetaNetX MNXR105033.
- UDP-N-acetyl-alpha-D-glucosamine(2-) ⇌ UDP-N-acetyl-D-mannosamine in the cytosol. UDP-N-acetylglucosamine 2-epimerase (EC 5.1.3.14), encoded by Escherichia_coli_O104_H4_str_H112180283__.RAST.CDS.559 or Escherichia_coli_O104_H4_str_H112180283__.RAST.CDS.2740. MetaNetX MNXR55976.
- H2O + 2 NAD+ + UDP-N-acetyl-D-mannosamine → 3 H+ + 2 NADH + UDP-N-acetyl-D-mannosaminouronate in the cytosol. UDP-N-acetyl-D-mannosamine oxidoreductase (EC 1.1.1.336), encoded by Escherichia_coli_O104_H4_str_H112180283__.RAST.CDS.560. MetaNetX MNXR55975.
- H2O + UDP-N-acetyl-alpha-D-glucosamine(2-) ⇌ N-acetyl-D-mannosamine + H+ + UDP in the cytosol. UDP-N-acetyl-D-glucosamine 2-epimerase (Hydrolysis) (EC 3.2.1.183, 5.1.3.14, 5.1.3.7), encoded by Escherichia_coli_O104_H4_str_H112180283__.RAST.CDS.2740 or Escherichia_coli_O104_H4_str_H112180283__.RAST.CDS.559. KEGG R00414; MetaNetX MNXR105025.
- N-acetyl-D-mannosamine + H2O + Phosphoenolpyruvate → N-acetylneuraminate + phosphate in the cytosol. N-acetylneuraminate synthase (EC 2.5.1.56, 4.1.3.19), encoded by Escherichia_coli_O104_H4_str_H112180283__.RAST.CDS.2742. MetaNetX MNXR26433.
- N-acetylneuraminate → N-acetyl-D-mannosamine + Pyruvate in the cytosol. N-Acetylneuraminate lyase (EC 4.1.3.3), encoded by Escherichia_coli_O104_H4_str_H112180283__.RAST.CDS.1258. Rhea 23299; KEGG R01811; MetaNetX MNXR95296.
- N-acetyl-D-mannosamine + ATP → N-acetyl-D-mannosamine 6-phosphate(2-) + ADP + H+ in the cytosol. N-Acetyl-D-Mannosamine Kinase (EC 2.7.1.60), encoded by Escherichia_coli_O104_H4_str_H112180283__.RAST.CDS.1254. Rhea 25256; KEGG R02705; MetaNetX MNXR95805.
- N-acetyl-D-mannosamine 6-phosphate(2-) ⇌ N-acetyl-D-glucosamine 6-phosphate(2-) in the cytosol. N-acetylmannosamine 6-phosphate epimerase (EC 5.1.3.9), encoded by Escherichia_coli_O104_H4_str_H112180283__.RAST.CDS.5796 or Escherichia_coli_O104_H4_str_H112180283__.RAST.CDS.1255. MetaNetX MNXR81674.
- N-acetyl-D-glucosamine 6-phosphate(2-) + H2O → Acetate + D-Glucosamine 6-phosphate in the cytosol. N-Acetylglucosamine-6-Phosphate Deacetylase (EC 3.5.1.25), encoded by Escherichia_coli_O104_H4_str_H112180283__.RAST.CDS.4849. Rhea 22939; KEGG R02059; MetaNetX MNXR95528.
- D-Glucosamine 6-phosphate + H2O → D-Fructose 6-phosphate + Ammonium in the cytosol. Glucosamine-6-Phosphate Deaminase (EC 3.5.99.6), encoded by Escherichia_coli_O104_H4_str_H112180283__.RAST.CDS.4850. Rhea 12175; KEGG R00765; MetaNetX MNXR99905.
- D-Fructose 6-phosphate + L-glutamine → D-Glucosamine 6-phosphate + L-glutamate in the cytosol. Glutamine-Fructose-6-Phosphate Transaminase (EC 2.6.1.16), encoded by 1038927.7.4964.peg. MetaNetX MNXR100107.
- N-acetylneuraminate + CTP → CMP-N-acetyl-beta-neuraminate(2-) + Diphosphate in the cytosol. CMP Sialic Acid Synthase (EC 2.7.7.43), encoded by Escherichia_coli_O104_H4_str_H112180283__.RAST.CDS.2741. MetaNetX MNXR68555.
- UDP-N-acetyl-alpha-D-glucosamine(2-) ⇌ UDP-N-acetyl-D-galactosamine(2-) in the cytosol. UDP-N-Acetylglucosamine 4-Epimerase (EC 5.1.3.7), encoded by Escherichia_coli_O104_H4_str_H112180283__.RAST.CDS.4794 or (Escherichia_coli_O104_H4_str_H112180283__.RAST.CDS.4794 or Escherichia_coli_O104_H4_str_H112180283__.RAST.CDS.2746 or Escherichia_coli_O104_H4_str_H112180283__.RAST.CDS.2745). MetaNetX MNXR55978.
- (R)-3-Hydroxytetradecanoyl-[acyl-carrier protein] + UDP-N-acetyl-alpha-D-glucosamine(2-) ⇌ acyl carrier protein + UDP-3-O-(3-hydroxytetradecanoyl)-N-acetylglucosamine in the cytosol. UDP-N-acetylglucosamine acyltransferase (EC 2.3.1.129), encoded by Escherichia_coli_O104_H4_str_H112180283__.RAST.CDS.5442. MetaNetX MNXR38095.
- Phosphoenolpyruvate + UDP-N-acetyl-alpha-D-glucosamine(2-) ⇌ phosphate + UDP-N-acetyl-3-O-(1-carboxyvinyl)-D-glucosamine in the cytosol. UDP-N-acetylglucosamine 1-carboxyvinyltransferase (EC 2.5.1.7), encoded by Escherichia_coli_O104_H4_str_H112180283__.RAST.CDS.1349. MetaNetX MNXR55980.